One subsystem of GCA_009680455.1 (dienerlab/2026_strain_course), a genome-scale metabolic model of an organism or community that the file does not name: 3 reactions and 3 genes.

1. dTTP:alpha-D-glucose-1-phosphate thymidylyltransferase, EC 2.7.7.24
   Glucose-1-phosphate + TTP <=> PPi + dTDPglucose  (cytosol)
   Genes: WKRD01000001_1_315

2. dTDPglucose 4,6-hydro-lyase, EC 4.2.1.46
   dTDPglucose => H2O + dTDP-4-oxo-6-deoxy-D-glucose  (cytosol)
   Genes: WKRD01000001_1_316

3. dTDP-4-amino-4,6-dideoxy-D-glucose acetyltransferase, EC 4.6.1.12
   Acetyl-CoA + dTDP-4-amino-4,6-dideoxy-D-galactose => H+ + CoA + dTDP-4-acetamido-4,6-dideoxy-D-galactose  (cytosol)
   Genes: WKRD01000012_1_14

Genes: WKRD01000001_1_315, WKRD01000001_1_316, WKRD01000012_1_14

Subsystem: dTDP-N-acetylthomosamine biosynthesis